# Cardiolipin Biosynthesis CL(22:5(7Z,10Z,13Z,16Z,19Z)/16:1(9Z)/18:2(9Z,12Z)/18:2(9Z,12Z)) (SMP0689933)

Organism: Rattus norvegicus
Category: Metabolite Pathway / Metabolic

## Summary
Cardiolipin (CL) is an important component of the inner mitochondrial membrane where it constitutes about 20% of the total lipid composition. It is essential for the optimal function of numerous enzymes that are involved in mitochondrial energy metabolism (Wikipedia). Cardiolipin biosynthesis occurs mainly in the mitochondria, but there also exists an alternative synthesis route for CDP-diacylglycerol that takes place in the endoplasmic reticulum. This second route may supplement this pathway. All membrane-localized enzymes are coloured dark green in the image. First, dihydroxyacetone phosphate (or glycerone phosphate) from glycolysis is used by the cytosolic enzyme glycerol-3-phosphate dehydrogenase [NAD(+)] to synthesize sn-glycerol 3-phosphate. Second, the mitochondrial outer membrane enzyme glycerol-3-phosphate acyltransferase esterifies an acyl-group to the sn-1 position of sn-glycerol 3-phosphate to form 1-acyl-sn-glycerol 3-phosphate (lysophosphatidic acid or LPA). Third, the enzyme 1-acyl-sn-glycerol-3-phosphate acyltransferase converts LPA into phosphatidic acid (PA or 1,2-diacyl-sn-glycerol 3-phosphate) by esterifying an acyl-group to the sn-2 position of the glycerol backbone. PA is then transferred to the inner mitochondrial membrane to continue cardiolipin synthesis. Fourth, magnesium-dependent phosphatidate cytidylyltransferase catalyzes the conversion of PA into CDP-diacylglycerol. Fifth, CDP-diacylglycerol--glycerol-3-phosphate 3-phosphatidyltransferase synthesizes phosphatidylglycerophosphate (PGP). Sixth, phosphatidylglycerophosphatase and protein-tyrosine phosphatase dephosphorylates PGP to form phosphatidylglycerol (PG). Last, cardiolipin synthase catalyzes the synthesis of cardiolipin by transferring a phosphatidyl group from a second CDP-diacylglycerol to PG. It requires a divalent metal cation cofactor.

## References
PMID 15057822, PMID 22673903, PMID 15489334, PMID 15632090